A KEGG organism pathway
Organism: Scytonema sp. HK-05 (Prokaryotes > Bacteria > Cyanobacteriota > Scytonema)
Derived from the reference map by orthology, which does not show that the pathway is active here.

Reaction sequence 1:
1) CO2 + D-Ribulose 1,5-bisphosphate => 3-Phospho-D-glycerate. D-Ribulose 1,5-bisphosphate + CO2 + H2O <=> 2 3-Phospho-D-glycerate (R00024, EC 4.1.1.39). Catalysed by ribulose-bisphosphate carboxylase large chain: SAMD_69020; ribulose-bisphosphate carboxylase small chain: SAMD_69000.
2) 3-Phospho-D-glycerate <=> 3-Phospho-D-glyceroyl phosphate. ATP + 3-Phospho-D-glycerate <=> ADP + 3-Phospho-D-glyceroyl phosphate (R01512, EC 2.7.2.3). Catalysed by phosphoglycerate kinase: pgk (SAMD_74660).
3) 3-Phospho-D-glyceroyl phosphate <=> D-Glyceraldehyde 3-phosphate. D-Glyceraldehyde 3-phosphate + Orthophosphate + NAD+ <=> 3-Phospho-D-glyceroyl phosphate + NADH + H+ (R01061, EC 1.2.1.12, 1.2.1.59). Catalysed by glyceraldehyde 3-phosphate dehydrogenase (phosphorylating): SAMD_36970; glyceraldehyde-3-phosphate dehydrogenase (NAD(P)+) (phosphorylating): gap2 (SAMD_22200). Alternatively: D-Glyceraldehyde 3-phosphate + Orthophosphate + NADP+ <=> 3-Phospho-D-glyceroyl phosphate + NADPH + H+ (R01063, EC 1.2.1.59). Catalysed by glyceraldehyde-3-phosphate dehydrogenase (NAD(P)+) (phosphorylating): gap2.
4) D-Glyceraldehyde 3-phosphate <=> Glycerone phosphate (R01015, EC 5.3.1.1). Catalysed by triosephosphate isomerase (TIM): tpiA (SAMD_42990).
5) D-Glyceraldehyde 3-phosphate + Glycerone phosphate <=> D-Fructose 1,6-bisphosphate. D-Fructose 1,6-bisphosphate <=> Glycerone phosphate + D-Glyceraldehyde 3-phosphate (R01068, EC 4.1.2.13). Catalysed by fructose-bisphosphate aldolase, class II: SAMD_01180; fructose-bisphosphate aldolase, class I: SAMD_55690, SAMD_75940, SAMD_76490.
6) D-Fructose 1,6-bisphosphate => D-Fructose 6-phosphate. D-Fructose 1,6-bisphosphate + H2O <=> D-Fructose 6-phosphate + Orthophosphate (R00762, EC 3.1.3.11). Catalysed by fructose-1,6-bisphosphatase I: SAMD_33910; fructose-1,6-bisphosphatase II / sedoheptulose-1,7-bisphosphatase: SAMD_24650.
7) D-Fructose 6-phosphate + D-Glyceraldehyde 3-phosphate <=> D-Erythrose 4-phosphate + D-Xylulose 5-phosphate (R01067, EC 2.2.1.1). Catalysed by transketolase: SAMD_68340, SAMD_75820.
8) D-Erythrose 4-phosphate + Glycerone phosphate => Sedoheptulose 1,7-bisphosphate. Sedoheptulose 1,7-bisphosphate <=> Glycerone phosphate + D-Erythrose 4-phosphate (R01829, EC 4.1.2.13). Catalysed by fructose-bisphosphate aldolase, class II: SAMD_01180; fructose-bisphosphate aldolase, class I: SAMD_55690, SAMD_75940, SAMD_76490.
9) From the product of step 7: D-Erythrose 4-phosphate + D-Fructose 6-phosphate <=> Sedoheptulose 7-phosphate + D-Glyceraldehyde 3-phosphate. Sedoheptulose 7-phosphate + D-Glyceraldehyde 3-phosphate <=> D-Erythrose 4-phosphate + D-Fructose 6-phosphate (R08575, EC 2.2.1.2). Catalysed by transaldolase: SAMD_05950, SAMD_33920, SAMD_36990, tal_1 (SAMD_62920); transaldolase / glucose-6-phosphate isomerase: tal_2 (SAMD_75830), tal_3 (SAMD_76430).
10) From the product of step 8: Sedoheptulose 1,7-bisphosphate => Sedoheptulose 7-phosphate. Sedoheptulose 1,7-bisphosphate + H2O <=> Sedoheptulose 7-phosphate + Orthophosphate (R01845, EC 3.1.3.11, 3.1.3.37). Catalysed by fructose-1,6-bisphosphatase II / sedoheptulose-1,7-bisphosphatase: SAMD_24650.
11) Sedoheptulose 7-phosphate + D-Glyceraldehyde 3-phosphate <=> D-Ribose 5-phosphate + D-Xylulose 5-phosphate (R01641, EC 2.2.1.1). Catalysed by transketolase: SAMD_68340, SAMD_75820.
12) D-Ribose 5-phosphate <=> D-Ribulose 5-phosphate (R01056, EC 5.3.1.6). Catalysed by ribose 5-phosphate isomerase A: SAMD_16130.
13) From the product of step 11: D-Xylulose 5-phosphate <=> D-Ribulose 5-phosphate. D-Ribulose 5-phosphate <=> D-Xylulose 5-phosphate (R01529, EC 5.1.3.1). Catalysed by ribulose-phosphate 3-epimerase: SAMD_17120, rpe (SAMD_75960), SAMD_75970.
14) D-Ribulose 5-phosphate => D-Ribulose 1,5-bisphosphate. ATP + D-Ribulose 5-phosphate <=> ADP + D-Ribulose 1,5-bisphosphate (R01523, EC 2.7.1.19). Catalysed by phosphoribulokinase: SAMD_17760, SAMD_28090.

Reaction sequence 2:
1) alpha-D-Glucose => alpha-D-Glucose 6-phosphate. ATP + alpha-D-Glucose <=> ADP + alpha-D-Glucose 6-phosphate (R01786, EC 2.7.1.2). Catalysed by glucokinase: SAMD_15980; glucokinase: SAMD_12020, SAMD_52190. Alternatively: Polyphosphate + alpha-D-Glucose <=> Polyphosphate + alpha-D-Glucose 6-phosphate (R02189, EC 2.7.1.63). Catalysed by polyphosphate glucokinase: SAMD_67650.
2) alpha-D-Glucose 6-phosphate <=> D-Fructose 6-phosphate (R13199, EC 5.3.1.9). Catalysed by glucose-6-phosphate isomerase: SAMD_24770; transaldolase / glucose-6-phosphate isomerase: tal_2, tal_3.
3) D-Fructose 6-phosphate => D-Fructose 1,6-bisphosphate. ATP + D-Fructose 6-phosphate <=> ADP + D-Fructose 1,6-bisphosphate (R00756, EC 2.7.1.11). Catalysed by ATP-dependent phosphofructokinase / diphosphate-dependent phosphofructokinase: SAMD_04600.
4) D-Fructose 1,6-bisphosphate <=> Glycerone phosphate + D-Glyceraldehyde 3-phosphate. Reaction R01068 (SAMD_01180, SAMD_55690, SAMD_75940, SAMD_76490), as in step 5 of reaction sequence 1.
5) Glycerone phosphate <=> D-Glyceraldehyde 3-phosphate. Reaction R01015 (tpiA), as in step 4 of reaction sequence 1.
6) D-Glyceraldehyde 3-phosphate <=> 3-Phospho-D-glyceroyl phosphate. Reaction R01061 (SAMD_36970, gap2), as in step 3 of reaction sequence 1. Alternatively: Reaction R01063 (gap2), as in step 3 of reaction sequence 1.
7) 3-Phospho-D-glyceroyl phosphate <=> 3-Phospho-D-glycerate. Reaction R01512 (pgk), as in step 2 of reaction sequence 1.
8) 3-Phospho-D-glycerate <=> 2-Phospho-D-glycerate. 2-Phospho-D-glycerate <=> 3-Phospho-D-glycerate (R01518, EC 5.4.2.11, 5.4.2.12). Catalysed by 2,3-bisphosphoglycerate-dependent phosphoglycerate mutase: SAMD_11460, gpm_1 (SAMD_57260); 2,3-bisphosphoglycerate-independent phosphoglycerate mutase: SAMD_46960.
9) 2-Phospho-D-glycerate <=> Phosphoenolpyruvate. 2-Phospho-D-glycerate <=> Phosphoenolpyruvate + H2O (R00658, EC 4.2.1.11). Catalysed by enolase 1/2/3: SAMD_32670.
10) Phosphoenolpyruvate => Pyruvate. ATP + Pyruvate <=> ADP + Phosphoenolpyruvate (R00200, EC 2.7.1.40). Catalysed by pyruvate kinase: SAMD_17650.

Reaction sequence 3:
1) beta-D-Glucose 6-phosphate => D-Glucono-1,5-lactone 6-phosphate. beta-D-Glucose 6-phosphate + NADP+ <=> D-Glucono-1,5-lactone 6-phosphate + NADPH + H+ (R02736, EC 1.1.1.363, 1.1.1.49). Catalysed by glucose-6-phosphate 1-dehydrogenase: zwf_1 (SAMD_33930), zwf_2 (SAMD_75850), zwf_3 (SAMD_76450). Alternatively: beta-D-Glucose 6-phosphate + NAD+ <=> D-Glucono-1,5-lactone 6-phosphate + NADH + H+ (R10907, EC 1.1.1.363). Catalysed by glucose-6-phosphate 1-dehydrogenase: zwf_1, zwf_2, zwf_3.
2) D-Glucono-1,5-lactone 6-phosphate => 6-Phospho-D-gluconate. D-Glucono-1,5-lactone 6-phosphate + H2O <=> 6-Phospho-D-gluconate (R02035, EC 3.1.1.31). Catalysed by 6-phosphogluconolactonase: SAMD_10440, SAMD_75950, SAMD_76500.
3) 6-Phospho-D-gluconate => D-Ribulose 5-phosphate. 6-Phospho-D-gluconate + NADP+ <=> D-Ribulose 5-phosphate + CO2 + NADPH + H+ (R01528, EC 1.1.1.44). Catalysed by 6-phosphogluconate dehydrogenase: SAMD_52620, SAMD_75840, gnd (SAMD_76440). Alternatively: 6-Phospho-D-gluconate + NAD+ <=> D-Ribulose 5-phosphate + CO2 + NADH + H+ (R10221, EC 1.1.1.343). Catalysed by 6-phosphogluconate dehydrogenase: SAMD_52620, SAMD_75840, gnd.
4) D-Ribulose 5-phosphate <=> D-Xylulose 5-phosphate. Reaction R01529 (SAMD_17120, rpe, SAMD_75970), as in step 13 of reaction sequence 1.
5) From the product of step 3: D-Ribulose 5-phosphate <=> D-Ribose 5-phosphate. Reaction R01056 (SAMD_16130), as in step 12 of reaction sequence 1.
6) D-Ribose 5-phosphate + D-Xylulose 5-phosphate <=> Sedoheptulose 7-phosphate + D-Glyceraldehyde 3-phosphate. Reaction R01641 (SAMD_68340, SAMD_75820), as in step 11 of reaction sequence 1.
7) Sedoheptulose 7-phosphate + D-Glyceraldehyde 3-phosphate <=> D-Erythrose 4-phosphate + D-Fructose 6-phosphate. Reaction R08575 (SAMD_05950, SAMD_33920, SAMD_36990, tal_1, tal_2, tal_3), as in step 9 of reaction sequence 1.
8) D-Erythrose 4-phosphate + D-Xylulose 5-phosphate <=> D-Fructose 6-phosphate + D-Glyceraldehyde 3-phosphate. Reaction R01067 (SAMD_68340, SAMD_75820), as in step 7 of reaction sequence 1.
9) D-Fructose 6-phosphate <=> alpha-D-Glucose 6-phosphate. Reaction R13199 (SAMD_24770, tal_2, tal_3), as in step 2 of reaction sequence 2.
10) alpha-D-Glucose 6-phosphate <=> beta-D-Glucose 6-phosphate (R02739, EC 5.3.1.9). Catalysed by glucose-6-phosphate isomerase: SAMD_24770; transaldolase / glucose-6-phosphate isomerase: tal_2, tal_3.

Reaction sequence 4:
1) D-Ribulose 5-phosphate + Formaldehyde <=> D-arabino-Hex-3-ulose 6-phosphate (R05338, EC 4.1.2.43). Catalysed by 3-hexulose-6-phosphate synthase: rmpA (SAMD_77260).
2) D-arabino-Hex-3-ulose 6-phosphate <=> D-Fructose 6-phosphate (R05339, EC 5.3.1.27). Catalysed by 6-phospho-3-hexuloisomerase: rmpB (SAMD_77270).
3) D-Fructose 6-phosphate => D-Fructose 1,6-bisphosphate. Reaction R00756 (SAMD_04600), as in step 3 of reaction sequence 2.
4) D-Fructose 1,6-bisphosphate <=> D-Glyceraldehyde 3-phosphate. Reaction R01068 (SAMD_01180, SAMD_55690, SAMD_75940, SAMD_76490), as in step 5 of reaction sequence 1.

Reaction sequence 5:
1) Glycine + Lipoylprotein <=> [Protein]-S8-aminomethyldihydrolipoyllysine + CO2 (R03425, EC 1.4.4.2). Catalysed by glycine cleavage system P protein (glycine dehydrogenase): SAMD_26330.
2) [Protein]-S8-aminomethyldihydrolipoyllysine + Tetrahydrofolate <=> Dihydrolipoylprotein + 5,10-Methylenetetrahydrofolate + Ammonia (R04125, EC 2.1.2.10). Catalysed by glycine cleavage system T protein (aminomethyltransferase): SAMD_26310.
3) Dihydrolipoylprotein => Lipoylprotein. Dihydrolipoylprotein + NAD+ <=> Lipoylprotein + NADH + H+ (R03815, EC 1.8.1.4). Catalysed by dihydrolipoyl dehydrogenase: SAMD_48210.
4) From the substrate of step 2: Glycine + Tetrahydrofolate => Ammonia + 5,10-Methylenetetrahydrofolate. Glycine + Tetrahydrofolate + NAD+ <=> 5,10-Methylenetetrahydrofolate + Ammonia + CO2 + NADH + H+ (R01221, EC 1.4.1.27). Catalysed by glycine cleavage system P protein (glycine dehydrogenase): SAMD_26330; dihydrolipoyl dehydrogenase: SAMD_48210; glycine cleavage system T protein (aminomethyltransferase): SAMD_26310; glycine cleavage system H protein: SAMD_26320.

Reaction sequence 6:
1) Oxaloacetate + Acetyl-CoA <=> Citrate. Citrate + CoA <=> Acetyl-CoA + H2O + Oxaloacetate (R00351, EC 2.3.3.5). Catalysed by 2-methylcitrate synthase: SAMD_30920.
2) Citrate => Isocitrate. Citrate <=> cis-Aconitate + H2O (R01325, EC 4.2.1.3). Catalysed by aconitate hydratase 2 / 2-methylisocitrate dehydratase: SAMD_05190. Then: Isocitrate <=> cis-Aconitate + H2O (R01900, EC 4.2.1.3). Catalysed by aconitate hydratase 2 / 2-methylisocitrate dehydratase: SAMD_05190. Alternatively: Citrate <=> Isocitrate (R01324, EC 4.2.1.3). Catalysed by aconitate hydratase 2 / 2-methylisocitrate dehydratase: SAMD_05190.
3) Isocitrate => 2-Oxoglutarate. Isocitrate + NADP+ <=> Oxalosuccinate + NADPH + H+ (R01899, EC 1.1.1.42). Catalysed by isocitrate dehydrogenase: SAMD_40630. Then: Oxalosuccinate <=> 2-Oxoglutarate + CO2 (R00268, EC 1.1.1.42). Catalysed by isocitrate dehydrogenase: SAMD_40630. Alternatively: Isocitrate + NADP+ <=> 2-Oxoglutarate + CO2 + NADPH + H+ (R00267, EC 1.1.1.42). Catalysed by isocitrate dehydrogenase: SAMD_40630.

Reaction sequence 7:
1) Pyruvate + Thiamin diphosphate => 2-(alpha-Hydroxyethyl)thiamine diphosphate. Pyruvate + Thiamin diphosphate <=> 2-(alpha-Hydroxyethyl)thiamine diphosphate + CO2 (R00014, EC 1.2.4.1). Catalysed by pyruvate dehydrogenase E1 component subunit alpha: SAMD_01150; pyruvate dehydrogenase E1 component subunit beta: SAMD_31890.
2) 2-(alpha-Hydroxyethyl)thiamine diphosphate + Enzyme N6-(lipoyl)lysine <=> [Dihydrolipoyllysine-residue acetyltransferase] S-acetyldihydrolipoyllysine + Thiamin diphosphate (R03270, EC 1.2.4.1). Catalysed by pyruvate dehydrogenase E1 component subunit alpha: SAMD_01150; pyruvate dehydrogenase E1 component subunit beta: SAMD_31890.
3) [Dihydrolipoyllysine-residue acetyltransferase] S-acetyldihydrolipoyllysine => Acetyl-CoA + Enzyme N6-(dihydrolipoyl)lysine. Acetyl-CoA + Enzyme N6-(dihydrolipoyl)lysine <=> CoA + [Dihydrolipoyllysine-residue acetyltransferase] S-acetyldihydrolipoyllysine (R02569, EC 2.3.1.12). Catalysed by pyruvate dehydrogenase E2 component (dihydrolipoyllysine-residue acetyltransferase): SAMD_31160.
Alternative to steps 1-3: Pyruvate => Acetyl-CoA. Pyruvate + CoA + NAD+ <=> Acetyl-CoA + CO2 + NADH + H+ (R00209, EC 1.2.1.104). Catalysed by pyruvate dehydrogenase E1 component subunit alpha: SAMD_01150; pyruvate dehydrogenase E1 component subunit beta: SAMD_31890; dihydrolipoyl dehydrogenase: SAMD_48210; pyruvate dehydrogenase E2 component (dihydrolipoyllysine-residue acetyltransferase): SAMD_31160. Alternatively: 2 Reduced ferredoxin + Acetyl-CoA + CO2 + 2 H+ <=> 2 Oxidized ferredoxin + Pyruvate + CoA (R01196, EC 1.2.7.1). Catalysed by pyruvate-ferredoxin/flavodoxin oxidoreductase: SAMD_48500. Alternatively: Pyruvate + CoA + Oxidized flavodoxin <=> Acetyl-CoA + CO2 + Reduced flavodoxin (R10866, EC 1.2.8.1). Catalysed by pyruvate-ferredoxin/flavodoxin oxidoreductase: SAMD_48500.
4) Enzyme N6-(dihydrolipoyl)lysine => Enzyme N6-(lipoyl)lysine. Enzyme N6-(dihydrolipoyl)lysine + NAD+ <=> Enzyme N6-(lipoyl)lysine + NADH + H+ (R07618, EC 1.8.1.4). Catalysed by dihydrolipoyl dehydrogenase: SAMD_48210.

Reaction sequence 8:
1) L-Serine => O-Acetyl-L-serine. L-Serine + Acetyl-CoA <=> O-Acetyl-L-serine + CoA (R00586, EC 2.3.1.30). Catalysed by serine O-acetyltransferase: SAMD_18640, SAMD_33840, SAMD_48790, SAMD_74340.
2) O-Acetyl-L-serine + Hydrogen sulfide => L-Cysteine. O-Acetyl-L-serine + Hydrogen sulfide <=> L-Cysteine + Acetate (R00897, EC 2.5.1.47). Catalysed by cysteine synthase: SAMD_17960, SAMD_30210, SAMD_60840, SAMD_61120.

Reaction sequence 9:
1) Phosphoenolpyruvate + CO2 => Oxaloacetate. Orthophosphate + Oxaloacetate <=> H2O + Phosphoenolpyruvate + CO2 (R00345, EC 4.1.1.31). Catalysed by phosphoenolpyruvate carboxylase: SAMD_36100.
2) Oxaloacetate <=> (S)-Malate. (S)-Malate + NAD+ <=> Oxaloacetate + NADH + H+ (R00342, EC 1.1.1.37). Catalysed by malate dehydrogenase: SAMD_24870.

Reaction sequence 10 (genes listed for only part of it):
1) Acetyl-CoA <=> Pyruvate. Reaction R01196 (SAMD_48500), as in the alternative to steps 1-3 of reaction sequence 7. Alternatively: Reaction R10866 (SAMD_48500), as in the alternative to steps 1-3 of reaction sequence 7.
2) Pyruvate => Phosphoenolpyruvate. ATP + Pyruvate + H2O <=> AMP + Phosphoenolpyruvate + Orthophosphate (R00199, EC 2.7.9.2). Catalysed by pyruvate, water dikinase: SAMD_29670, SAMD_34450, SAMD_44930, SAMD_47890.
3) Phosphoenolpyruvate => Oxaloacetate. Reaction R00345 (SAMD_36100), as in step 1 of reaction sequence 9.
4) Oxaloacetate <=> (S)-Malate. Reaction R00342 (SAMD_24870), as in step 2 of reaction sequence 9.
5) (S)-Malate <=> Fumarate. (S)-Malate <=> Fumarate + H2O (R01082, EC 4.2.1.2). Catalysed by fumarate hydratase, class II: SAMD_76000.
6) Fumarate <=> Succinate. Quinone + Succinate <=> Hydroquinone + Fumarate (R02164, EC 1.3.5.1). Catalysed by succinate dehydrogenase flavoprotein subunit: SAMD_27650; succinate dehydrogenase iron-sulfur subunit: SAMD_17280; succinate dehydrogenase cytochrome b subunit: SAMD_68310.
7) Succinate <=> Succinyl-CoA. ATP + Succinate + CoA <=> ADP + Orthophosphate + Succinyl-CoA (R00405, EC 6.2.1.5). Catalysed by succinyl-CoA synthetase alpha subunit: SAMD_21160; succinyl-CoA synthetase beta subunit: SAMD_21150.
8) Succinyl-CoA <=> 2-Oxoglutarate. Reaction R01197. No gene is listed for this step.
9) 2-Oxoglutarate <=> Isocitrate. Reaction R00267 (SAMD_40630), as in step 3 of reaction sequence 6.
10) Isocitrate => cis-Aconitate. Reaction R01900 (SAMD_05190), as in step 2 of reaction sequence 6.
11) cis-Aconitate => Citrate. Reaction R01325 (SAMD_05190), as in step 2 of reaction sequence 6.
12) Citrate => (3S)-Citryl-CoA. Reaction R01322. No gene is listed for this step.
13) (3S)-Citryl-CoA => Oxaloacetate + Acetyl-CoA. Reaction R00354. No gene is listed for this step.

Reaction sequence 11 (genes listed for only part of it):
1) D-Ribulose 1,5-bisphosphate => 2-Phosphoglycolate + 3-Phospho-D-glycerate. D-Ribulose 1,5-bisphosphate + Oxygen <=> 3-Phospho-D-glycerate + 2-Phosphoglycolate (R03140, EC 4.1.1.39). Catalysed by ribulose-bisphosphate carboxylase large chain: SAMD_69020; ribulose-bisphosphate carboxylase small chain: SAMD_69000.
2) 2-Phosphoglycolate => Glycolate. Reaction R01334. No gene is listed for this step.
3) Glycolate + Oxygen => Glyoxylate + Hydrogen peroxide. Reaction R00475. No gene is listed for this step.
4) Hydrogen peroxide => Oxygen. 2 Hydrogen peroxide <=> Oxygen + 2 H2O (R00009, EC 1.11.1.6). Catalysed by catalase: SAMD_20450, SAMD_66810, SAMD_76020, SAMD_76830.
5) From the product of step 3: Glyoxylate + L-Glutamate => 2-Oxoglutarate + Glycine. Glycine + 2-Oxoglutarate <=> Glyoxylate + L-Glutamate (R00372, EC 2.6.1.44). Catalysed by alanine-glyoxylate transaminase / serine-glyoxylate transaminase / serine-pyruvate transaminase: SAMD_52940.
Alternative to step 5: Glyoxylate => Glycine. L-Alanine + Glyoxylate <=> Pyruvate + Glycine (R00369, EC 2.6.1.44). Catalysed by alanine-glyoxylate transaminase / serine-glyoxylate transaminase / serine-pyruvate transaminase: SAMD_52940.
6) Glycine => L-Serine. 5,10-Methylenetetrahydrofolate + Glycine + H2O <=> Tetrahydrofolate + L-Serine (R00945, EC 2.1.2.1). Catalysed by glycine hydroxymethyltransferase: SAMD_30320.
7) L-Serine + Glyoxylate <=> Hydroxypyruvate + Glycine (R00588, EC 2.6.1.45). Catalysed by alanine-glyoxylate transaminase / serine-glyoxylate transaminase / serine-pyruvate transaminase: SAMD_52940.
8) Hydroxypyruvate => D-Glycerate. Reaction R01388 or R01392. No gene is listed for this step.
9) D-Glycerate => 3-Phospho-D-glycerate. ATP + D-Glycerate <=> ADP + 3-Phospho-D-glycerate (R01514, EC 2.7.1.31). Catalysed by D-glycerate 3-kinase: SAMD_48040.
10) From the product of step 7: Glycine => Ammonia. Reaction R01221 (SAMD_26330, SAMD_48210, SAMD_26310, SAMD_26320), as in step 4 of reaction sequence 5.

Reaction sequence 12 (genes listed for only part of it):
1) 3-Phospho-D-glycerate => 3-Phosphonooxypyruvate. 3-Phospho-D-glycerate + NAD+ <=> 3-Phosphonooxypyruvate + NADH + H+ (R01513, EC 1.1.1.95). Catalysed by D-3-phosphoglycerate dehydrogenase / 2-oxoglutarate reductase: SAMD_69080.
2) 3-Phosphonooxypyruvate => O-Phospho-L-serine. O-Phospho-L-serine + 2-Oxoglutarate <=> 3-Phosphonooxypyruvate + L-Glutamate (R04173, EC 2.6.1.52). Catalysed by phosphoserine aminotransferase: SAMD_69910.
3) O-Phospho-L-serine => L-Serine. Reaction R00582. No gene is listed for this step.

Further reactions:
Acetyl-CoA => Malonyl-CoA. ATP + Acetyl-CoA + HCO3- <=> ADP + Orthophosphate + Malonyl-CoA (R00742, EC 6.4.1.2). Catalysed by acetyl-CoA carboxylase, biotin carboxylase subunit: SAMD_17340; acetyl-CoA carboxylase carboxyl transferase subunit alpha: SAMD_09350; acetyl-CoA carboxylase carboxyl transferase subunit beta: SAMD_21320; acetyl-CoA carboxylase biotin carboxyl carrier protein: SAMD_07400.
(S)-Malate <=> Pyruvate. (S)-Malate + NAD+ <=> Pyruvate + CO2 + NADH + H+ (R00214, EC 1.1.1.38). Catalysed by malate dehydrogenase (oxaloacetate-decarboxylating): SAMD_36030.
Acetate <=> Acetyl phosphate. ATP + Acetate <=> ADP + Acetyl phosphate (R00315, EC 2.7.2.1). Catalysed by acetate kinase: ackA (SAMD_37030).
Acetate => Acetyl-CoA. ATP + Acetate + CoA <=> AMP + Diphosphate + Acetyl-CoA (R00235, EC 6.2.1.1). Catalysed by acetyl-CoA synthetase: SAMD_30350.
10-Formyltetrahydrofolate => 5,10-Methenyltetrahydrofolate. 5,10-Methenyltetrahydrofolate + H2O <=> 10-Formyltetrahydrofolate + H+ (R01655, EC 3.5.4.9). Catalysed by methylenetetrahydrofolate dehydrogenase (NADP+) / methenyltetrahydrofolate cyclohydrolase: SAMD_14690.
5,10-Methenyltetrahydrofolate => 5,10-Methylenetetrahydrofolate. 5,10-Methylenetetrahydrofolate + NADP+ <=> 5,10-Methenyltetrahydrofolate + NADPH (R01220, EC 1.5.1.5). Catalysed by methylenetetrahydrofolate dehydrogenase (NADP+) / methenyltetrahydrofolate cyclohydrolase: SAMD_14690.
5,10-Methylenetetrahydrofolate => 5-Methyltetrahydrofolate. 5-Methyltetrahydrofolate + NAD+ <=> 5,10-Methylenetetrahydrofolate + NADH + H+ (R07168, EC 1.5.1.54). Catalysed by methylenetetrahydrofolate reductase (NADH): SAMD_42060.
3-Oxopropanoate => Acetyl-CoA. 3-Oxopropanoate + CoA + NAD+ <=> Acetyl-CoA + CO2 + NADH + H+ (R00705, EC 1.2.1.18, 1.2.1.27). Catalysed by malonate-semialdehyde dehydrogenase (acetylating) / methylmalonate-semialdehyde dehydrogenase: SAMD_13830.
3-Oxopropanoate => Acetyl-CoA. 3-Oxopropanoate + CoA + NADP+ <=> Acetyl-CoA + CO2 + NADPH + H+ (R00706, EC 1.2.1.18). Catalysed by malonate-semialdehyde dehydrogenase (acetylating) / methylmalonate-semialdehyde dehydrogenase: SAMD_13830.
2-Dehydro-3-deoxy-6-phospho-D-gluconate <=> D-Glyceraldehyde 3-phosphate + Pyruvate (R05605, EC 4.1.2.14). Catalysed by 2-dehydro-3-deoxyphosphogluconate aldolase / (4S)-4-hydroxy-2-oxoglutarate aldolase: SAMD_41120.
(S)-Malate <=> Pyruvate + CO2. (S)-Malate + NADP+ <=> Pyruvate + CO2 + NADPH + H+ (R00216, EC 1.1.1.40). Catalysed by malate dehydrogenase (oxaloacetate-decarboxylating)(NADP+): SAMD_76010, SAMD_78540.
D-Ribose 5-phosphate <=> 5-Phospho-alpha-D-ribose 1-diphosphate. ATP + D-Ribose 5-phosphate <=> AMP + 5-Phospho-alpha-D-ribose 1-diphosphate (R01049, EC 2.7.6.1). Catalysed by ribose-phosphate pyrophosphokinase: SAMD_35340, SAMD_60050.
2-Oxoglutarate <=> L-Glutamate. L-Glutamate + NADP+ + H2O <=> 2-Oxoglutarate + Ammonia + NADPH + H+ (R00248, EC 1.4.1.3). Catalysed by glutamate dehydrogenase (NAD(P)+): SAMD_26590.
(Z)-But-2-ene-1,2,3-tricarboxylate <=> (2S,3R)-3-Hydroxybutane-1,2,3-tricarboxylate. (2S,3R)-3-Hydroxybutane-1,2,3-tricarboxylate <=> (Z)-But-2-ene-1,2,3-tricarboxylate + H2O (R04425, EC 4.2.1.99). Catalysed by aconitate hydratase 2 / 2-methylisocitrate dehydratase: SAMD_05190.
2-Oxoglutarate => Succinyl-CoA. 2-Oxoglutarate + CoA + NAD+ <=> Succinyl-CoA + CO2 + NADH + H+ (R08549, EC 1.2.1.105). Catalysed by dihydrolipoyl dehydrogenase: SAMD_48210.
alpha-D-Glucose 6-phosphate <=> beta-D-Fructose 6-phosphate (R02740, EC 5.3.1.9). Catalysed by glucose-6-phosphate isomerase: SAMD_24770; transaldolase / glucose-6-phosphate isomerase: tal_2, tal_3.
L-Serine => Ammonia + Pyruvate. L-Serine <=> Pyruvate + Ammonia (R00220, EC 4.3.1.19). Catalysed by threonine dehydratase: SAMD_65210.
D-Gluconic acid => 6-Phospho-D-gluconate. ATP + D-Gluconic acid <=> ADP + 6-Phospho-D-gluconate (R01737, EC 2.7.1.12). Catalysed by gluconokinase: SAMD_12340.
Formaldehyde => Formate. S-Formylglutathione + H2O <=> Formate + Glutathione (R00527, EC 3.1.2.12). Catalysed by S-formylglutathione hydrolase: SAMD_36900.
Formaldehyde => Formate. S-(Hydroxymethyl)glutathione + NAD+ <=> S-Formylglutathione + NADH + H+ (R06983, EC 1.1.1.284). Catalysed by S-(hydroxymethyl)glutathione dehydrogenase / alcohol dehydrogenase: SAMD_36920.
Links beta-D-Glucose and D-Glucono-1,5-lactone. beta-D-Glucose + NAD+ <=> D-Glucono-1,5-lactone + NADH + H+ (R01520, EC 1.1.1.47). Catalysed by glucose 1-dehydrogenase: SAMD_18970, SAMD_75980, SAMD_76520.
D-Glucono-1,5-lactone => D-Gluconic acid. D-Glucono-1,5-lactone + H2O <=> D-Gluconic acid (R01519, EC 3.1.1.17). Catalysed by gluconolactonase: SAMD_34290, SAMD_57140.
Links beta-D-Glucose and D-Glucono-1,5-lactone. beta-D-Glucose + NADP+ <=> D-Glucono-1,5-lactone + NADPH + H+ (R01521, EC 1.1.1.47). Catalysed by glucose 1-dehydrogenase: SAMD_18970, SAMD_75980, SAMD_76520.

The pathway described above: Carbon metabolism - Scytonema sp. HK-05
KEGG pathway scyt01200
Class: Pathway map

Modules complete in this genome:
Cysteine biosynthesis, serine => cysteine (M00021)
Formaldehyde assimilation, ribulose monophosphate pathway (M00345)
Citrate cycle, first carbon oxidation, oxaloacetate => 2-oxoglutarate (M00010)
Glycolysis, core module involving three-carbon compounds (M00002)
Pentose phosphate pathway (Pentose phosphate cycle) (M00004)
PRPP biosynthesis, ribose-5P => PRPP (M00005)
Pentose phosphate pathway, oxidative phase, glucose-6P => ribulose-5P (M00006)
Glycolysis (Embden-Meyerhof pathway), glucose => pyruvate (M00001)
Pentose phosphate pathway, non-oxidative phase, fructose-6P => ribose-5P (M00007)
Glycine cleavage system (M00621)
Pentose phosphate pathway, archaea, fructose-6P => ribose-5P (M00580)
CAM (Crassulacean acid metabolism), dark (M00168)
Pyruvate oxidation, pyruvate => acetyl-CoA (M00307)
Reductive pentose phosphate cycle (Calvin cycle) (M00165)
